Pentose and glucuronate interconversions - Limosilactobacillus reuteri TD1
KEGG pathway lrr00040
Organism: Limosilactobacillus reuteri TD1 (Prokaryotes > Bacteria > Bacilli > Limosilactobacillus)
Derived from the reference map by orthology, which does not show that the pathway is active here.
Class: Metabolism > Carbohydrate metabolism

Reactions:
D-Glucose 1-phosphate => UDP-glucose. UTP + D-Glucose 1-phosphate <=> Diphosphate + UDP-glucose (R00289, EC 2.7.7.9). Catalysed by UTP--glucose-1-phosphate uridylyltransferase: N134_01945.
D-Ribulose 5-phosphate <=> D-Xylulose 5-phosphate (R01529, EC 5.1.3.1). Catalysed by ribulose-phosphate 3-epimerase: N134_06550.
